Pathway: Pantothenate and CoA biosynthesis - Salmonella enterica subsp. enterica serovar Typhimurium DT104
KEGG pathway send00770
Organism: Salmonella enterica subsp. enterica serovar Typhimurium DT104 (Prokaryotes > Bacteria > Enterobacteria > Salmonella)
The steps and any description are KEGG's general ones. This genome's genes are matched to them by orthology.
Class: Metabolism > Metabolism of cofactors and vitamins

Pantothenate biosynthesis, valine/L-aspartate => pantothenate (module M00119, complete in this genome)
Step 1: L-Valine <=> 3-Methyl-2-oxobutanoic acid. L-Valine + 2-Oxoglutarate <=> 3-Methyl-2-oxobutanoic acid + L-Glutamate (R01214, EC 2.6.1.42). Catalysed by branched-chain amino acid aminotransferase: ilvE (DT104_39211).
Step 2: 3-Methyl-2-oxobutanoic acid => 2-Dehydropantoate. 5,10-Methylenetetrahydrofolate + 3-Methyl-2-oxobutanoic acid + H2O <=> Tetrahydrofolate + 2-Dehydropantoate (R01226, EC 2.1.2.11). Catalysed by 3-methyl-2-oxobutanoate hydroxymethyltransferase: panB (DT104_01871).
Step 3: 2-Dehydropantoate <=> (R)-Pantoate. (R)-Pantoate + NADP+ <=> 2-Dehydropantoate + NADPH + H+ (R02472, EC 1.1.1.169). Catalysed by 2-dehydropantoate 2-reductase: apbA (DT104_04791), DT104_26241.
Step 4: New starting compound: L-Aspartate => beta-Alanine. L-Aspartate <=> beta-Alanine + CO2 (R00489, EC 4.1.1.11). Catalysed by aspartate 1-decarboxylase: panD (DT104_01851).
Step 5: (R)-Pantoate + beta-Alanine => Pantothenate. ATP + (R)-Pantoate + beta-Alanine <=> AMP + Diphosphate + Pantothenate (R02473, EC 6.3.2.1). Catalysed by pantoate--beta-alanine ligase: panC (DT104_01861).

Coenzyme A biosynthesis, pantothenate => CoA (module M00120, complete in this genome)
Step 1: Pantothenate => D-4'-Phosphopantothenate. ATP + Pantothenate <=> ADP + D-4'-Phosphopantothenate (R03018, EC 2.7.1.33). Catalysed by type I pantothenate kinase: coaA (DT104_41421).
Step 2: D-4'-Phosphopantothenate => (R)-4'-Phosphopantothenoyl-L-cysteine. CTP + D-4'-Phosphopantothenate + L-Cysteine <=> CMP + Diphosphate + (R)-4'-Phosphopantothenoyl-L-cysteine (R04231, EC 6.3.2.5). Catalysed by phosphopantothenoylcysteine decarboxylase / phosphopantothenate---cysteine ligase: dfp (DT104_37141).
Step 3: (R)-4'-Phosphopantothenoyl-L-cysteine => Pantetheine 4'-phosphate. (R)-4'-Phosphopantothenoyl-L-cysteine <=> Pantetheine 4'-phosphate + CO2 (R03269, EC 4.1.1.36). Catalysed by phosphopantothenoylcysteine decarboxylase / phosphopantothenate---cysteine ligase: dfp.
Step 4: Pantetheine 4'-phosphate <=> Dephospho-CoA. ATP + Pantetheine 4'-phosphate <=> Diphosphate + Dephospho-CoA (R03035, EC 2.7.7.3). Catalysed by pantetheine-phosphate adenylyltransferase: kdtB (DT104_37091).
Step 5: Dephospho-CoA => CoA. ATP + Dephospho-CoA <=> ADP + CoA (R00130, EC 2.7.1.24). Catalysed by dephospho-CoA kinase: coaE (DT104_01451).

Further reactions
* Pantetheine 4'-phosphate <=> Dephospho-CoA. Dephospho-CoA + H2O <=> Pantetheine 4'-phosphate + AMP (R03036, EC 3.6.1.9). Catalysed by nucleoside triphosphate diphosphatase: DT104_29521.
* CoA + Apo-[acyl-carrier protein] => Acyl-carrier protein + Adenosine 3',5'-bisphosphate. CoA + Apo-[acyl-carrier protein] <=> Adenosine 3',5'-bisphosphate + Acyl-carrier protein (R01625, EC 2.7.8.7, 2.7.8.-). Catalysed by holo-[acyl-carrier protein] synthase: acpS (DT104_26281); 4'-phosphopantetheinyl transferase: DT104_35661.
* Acyl-carrier protein => Pantetheine 4'-phosphate + Apo-[acyl-carrier protein]. Acyl-carrier protein + H2O <=> Pantetheine 4'-phosphate + Apo-[acyl-carrier protein] (R01623, EC 3.1.4.14). Catalysed by acyl carrier protein phosphodiesterase: yajB (DT104_04481).
* Pyruvate => (S)-2-Acetolactate. (S)-2-Acetolactate + CO2 <=> 2 Pyruvate (R00226, EC 2.2.1.6). Catalysed by acetolactate synthase I/II/III large subunit: ilvI (DT104_01211), ilvB (DT104_37801), ilvG (DT104_39191); acetolactate synthase I/III small subunit: ilvH (DT104_01221), ilvN (DT104_37791); acetolactate synthase II small subunit: ilvM (DT104_39201).
* (S)-2-Acetolactate => (R)-2,3-Dihydroxy-3-methylbutanoate. (R)-2,3-Dihydroxy-3-methylbutanoate + NADP+ <=> (S)-2-Acetolactate + NADPH + H+ (R04439, EC 1.1.1.86). Catalysed by ketol-acid reductoisomerase: ilvC (DT104_39271).
* (R)-2,3-Dihydroxy-3-methylbutanoate => 3-Methyl-2-oxobutanoic acid. (R)-2,3-Dihydroxy-3-methylbutanoate <=> 3-Methyl-2-oxobutanoic acid + H2O (R04441, EC 4.2.1.9). Catalysed by dihydroxy-acid dehydratase: DT104_35141, ilvD (DT104_39221).
* 5,6-Dihydrouracil <=> Uracil. 5,6-Dihydrouracil + NAD+ <=> Uracil + NADH + H+ (R00977, EC 1.3.1.1). Catalysed by dihydropyrimidine dehydrogenase (NAD+) subunit PreT: DT104_22461; dihydropyrimidine dehydrogenase (NAD+) subunit PreA: yeiA (DT104_22471).
* Pantetheine => Pantetheine 4'-phosphate. ATP + Pantetheine <=> ADP + Pantetheine 4'-phosphate (R02971, EC 2.7.1.33). Catalysed by type I pantothenate kinase: coaA.
* N-((R)-Pantothenoyl)-L-cysteine => (R)-4'-Phosphopantothenoyl-L-cysteine. ATP + N-((R)-Pantothenoyl)-L-cysteine <=> ADP + (R)-4'-Phosphopantothenoyl-L-cysteine (R04391, EC 2.7.1.33). Catalysed by type I pantothenate kinase: coaA.

Modules complete in this genome
* Valine/isoleucine biosynthesis, pyruvate => valine / 2-oxobutanoate => isoleucine (M00019)
* Pantothenate biosynthesis, valine/L-aspartate => pantothenate (M00119)
* Coenzyme A biosynthesis, pantothenate => CoA (M00120)
